# Naphthalene degradation - Methylomonas sp. UP202
KEGG pathway meup00626
Organism: Methylomonas sp. UP202 (Prokaryotes > Bacteria > other Gammaproteobacteria > Methylomonas)
Derived from the reference map by orthology, which does not show that the pathway is active here.
Only part of this genome's gene assignments is listed here.
Class: Metabolism > Xenobiotics biodegradation and metabolism

Reactions
* 1-Hydroxymethylnaphthalene => 1-Naphthaldehyde. 1-Hydroxymethylnaphthalene + NAD+ <=> 1-Naphthaldehyde + NADH + H+ (R06917, EC 1.1.1.1). Catalysed by alcohol dehydrogenase, propanol-preferring: QC632_21925.
* (2-Naphthyl)methanol => 2-Naphthaldehyde. (2-Naphthyl)methanol + NAD+ <=> 2-Naphthaldehyde + NADH + H+ (R06927, EC 1.1.1.1). Catalysed by alcohol dehydrogenase, propanol-preferring: QC632_21925.
